One subsystem of pputida_growth_product_cost (HamedRst/GEM-engine), a genome-scale metabolic model of Pseudomonas putida KT2440: 4 reactions and 3 genes.
The model file names no subsystems; reactions are grouped by the subsystem or pathway that their identifiers have in BiGG, VMH, KEGG or MetaCyc, so a group may be only a fragment of its pathway.

reaction | equation | compartment | EC | gene rule | PMID
1 Pyrroline 2 carboxylate cyclation | 5-amino-2-oxopentanoic acid zwitterion <-> 1-pyrroline-2-carboxylate + H2O + hydron | cytosol | - | PP_s0001 | -
aminopeptidase Gly Gly | glycylglycine zwitterion + H2O -> 2 glycine | cytosol | 3.4.11.2 | pepA [PP_0980] or pepN [PP_2017] | -
aminopeptidase Gly Phe | glycyl-DL-phenylalanine + H2O -> glycine + L-phenylalanine zwitterion | cytosol | 3.4.11.2 | pepN [PP_2017] or pepA [PP_0980] | -
aminopeptidase LeuLeu | H2O + Leucyl-leucine -> 2 L-leucine zwitterion | cytosol | 3.4.11.2 | pepA [PP_0980] or pepN [PP_2017] | -

Genes: PP_s0001, pepA, pepN

Subsystem: Alternate Carbon and Nitrogen source, Dipeptide Metabolism